One subsystem of Path2Models BMID000000141411, a genome-scale metabolic model of Thermoplasma volcanium (strain ATCC 51530 / DSM 4299 / JCM 9571 / NBRC 15438 / GSS1): 6 reactions and 12 genes.
The model assigns no subsystems; reactions are grouped by the KEGG pathway of their KEGG reaction, so a group may be only a fragment of its pathway. Arrows are two-way because the pipeline did not curate directions.

reaction | equation | compartment | EC | gene rule | PMID
Acetyl-CoA:acetyl-CoA C-acetyltransferase | CoA + acetoacetyl-CoA(4-) <=> 2 acetyl-CoA(4-) | intracellular | 2.3.1.16, 2.3.1.9 | TVG_RS00355 or TVG_RS00695 or TVG_RS03410 or TVG_RS06745 or TVG_RS06970 | -
L-2-aminoadipate:2-oxoglutarate aminotransferase | 2-oxoglutarate + L-2-aminoadipate <=> 2-oxoadipate(2-) + L-glutamate | intracellular | 2.6.1.39 | TVG_RS02095 | -
(S)-3-Hydroxybutanoyl-CoA hydro-lyase | H2O + crotonoyl-CoA(4-) <=> (S)-3-hydroxybutanoyl-CoA(4-) | intracellular | 4.2.1.-, 4.2.1.116, 4.2.1.17, 4.2.1.55 | TVG_RS07000 | -
(S)-3-Hydroxybutanoyl-CoA:NAD+ oxidoreductase | H(+) + NADH(2-) + acetoacetyl-CoA(4-) <=> (S)-3-hydroxybutanoyl-CoA(4-) + NAD(+) | intracellular | 1.1.1.157, 1.1.1.211, 1.1.1.35 | TVG_RS04460 or TVG_RS05855 or TVG_RS07000 | -
4-Trimethylammoniobutanal:NAD+ 1-oxidoreductase | H2O + NAD(+) + 4-trimethylammoniobutanal <=> 2 H(+) + NADH(2-) + 4-(trimethylammonio)butanoate | intracellular | 1.2.1.3, 1.2.1.47 | amaB | -
Butanoyl-CoA:(acceptor) 2,3-oxidoreductase | H(+) + NADH(2-) + crotonoyl-CoA(4-) <=> butanoyl-CoA + NAD(+) | intracellular | 1.3.1.44, 1.3.8.1, 1.3.99.2 | TVG_RS06285 or TVG_RS06975 | -

Subsystem: Lysine degradation